One subsystem of AUG25_reduced_model_CF_ZeLa_P4_Bio147 (LewisLabUCSD/iCHO3K), a genome-scale metabolic model of an organism or community that the file does not name: 1237 reactions and 120 genes (part 1 of 7).

1. 3-hydroxyacyl-CoA dehydratase (n-C10:0)
   (s)-3-hydroxydecanoyl-coa ⇌ h2o + trans-dec-2-enoyl-coa  (mitochondrion)
   Genes: Ehhadh or Echs1

2. Trans-Dec-2-Enoyl Coenzyme A Reductase
   NADP+ + decanoyl-coa (n-c10:0coa) ⇌ H+ + NADPH + trans-dec-2-enoyl-coa  (mitochondrion)
   Genes: Pecr or Mecr

3. 3-hydroxyacyl-CoA dehydratase (n-3,C10:2)
   h2o + 2-trans-7-cis-decadienoyl-coa ⇌ (S)-3-hydroxy-(7Z)-decanoyl-CoA  (mitochondrion)
   Genes: Hadha

4. 3-hydroxyacyl-CoA dehydrogenase (n-3,C10:2)
   NAD+ + (S)-3-hydroxy-(7Z)-decanoyl-CoA → H+ + NADH + (S)-3-oxo-(7Z)-decanoyl-CoA  (mitochondrion)
   Genes: Hadha

5. acetyl-CoA C-acyltransferase (n-3,C10:2)
   CoA + (S)-3-oxo-(7Z)-decanoyl-CoA → acetyl-coa + 5-octenoyl coenzyme a  (mitochondrion)
   Genes: Acaa2 or Hadhb

6. acetyl-CoA C-acyltransferase (n-7,C14:1)
   CoA + 3-oxomyrist-7-enoyl coenzyme a ⇌ acetyl-coa + (5z)-dodecenoyl-coa  (mitochondrion)
   Genes: Acaa2 or Hadhb

7. acetyl-CoA C-acyltransferase (n-9,C18:1)
   CoA + 3-ketopalmitoleoyl-CoA ⇌ acetyl-coa + cis-7-tetradecenoyl-CoA  (mitochondrion)
   Genes: Acaa2 or Hadhb

8. Acetyl Coenzyme A C-Acyltransferase
   acetyl-coa + 4z,7z,10z-hexadecatrienoyl coenzyme a ⇌ CoA + 3-oxo-(6Z,9Z,12Z,15Z)-ocatadecatetraenoyl-CoA  (mitochondrion)
   Genes: Acaa2

9. acetyl-CoA C-acyltransferase (n-6,C18:3)
   CoA + 3-oxo-(6Z,9Z,12Z,15Z)-ocatadecatetraenoyl-CoA → acetyl-coa + 4z,7z,10z-hexadecatrienoyl coenzyme a  (mitochondrion)
   Genes: Acaa2 or Hadhb

10. acyl-CoA dehydrogenase (n-6,C16:3)
   FAD + 4z,7z,10z-hexadecatrienoyl coenzyme a → FADH2 + (2Z,4Z,7Z,10Z)-hexadecatetraenoyl-CoA  (mitochondrion)
   Genes: Acadl or Acadvl or Acad9

11. 2,4 Dienoyl-CoA reductase (n-6,C16:3)
   H+ + NADPH + (2Z,4Z,7Z,10Z)-hexadecatetraenoyl-CoA ⇌ NADP+ + 3z,7z,10z-hexadecatrienoyl coenzyme a  (mitochondrion)
   Genes: Decr1

12. Dodecenoyl-CoA isomerase (n-6,C16:3)
   trans,cis,cis-2,7,10-hexadecatrienoyl-coa ⇌ 3z,7z,10z-hexadecatrienoyl coenzyme a  (mitochondrion)
   Genes: Eci2 or Eci1

13. 2, 4-Dienoyl Coenzyme A Reductase (NADPH)
   H+ + NADPH + (2E,4Z,7Z,10Z)-hexadecatetraenoyl-CoA ⇌ NADP+ + 3z,7z,10z-hexadecatrienoyl coenzyme a  (mitochondrion)
   Genes: Decr1 or Decr2

14. Fatty Acid Beta Oxidation (C16:4->C16:3), Mitochondrial
   H+ + NADPH + (2Z,4Z,7Z,10Z)-hexadecatetraenoyl-CoA → NADP+ + 3,7,10-hexadecatrienoyl coenzyme a  (mitochondrion)
   Genes: Decr1

15. Isomerization (C16:3), Mitochondrial
   3,7,10-hexadecatrienoyl coenzyme a → 2,7,10-hexadecatrienoyl coenzyme a  (mitochondrion)
   Genes: Eci1

16. Fatty Acid Beta Oxidation (C16:3->C14:2), Mitochondrial
   h2o + CoA + NAD+ + 2,7,10-hexadecatrienoyl coenzyme a → acetyl-coa + H+ + NADH + cis,cis-myristo-5,8-dienoyl coenzyme a  (mitochondrion)
   Genes: Hadha and Hadhb

17. Acetyl Coenzyme A C-Acyltransferase
   CoA + 3-oxo-cis-8-tetradecenoyl coenzyme a ⇌ acetyl-coa + cis-6-dodecenoyl coenzyme a  (mitochondrion)
   Genes: Acaa2 or Hadhb or Scp2

18. Acyl Coenzyme A Oxidase
   o2 + cis-6-dodecenoyl coenzyme a → hydrogen peroxide + (2-trans,6-cis)-dodeca-2,6-dienoyl-CoA  (mitochondrion)
   Genes: Acox1

19. Dodecenoyl-CoA isomerase (n-6,C14:2)
   (2-trans,6-cis)-dodeca-2,6-dienoyl-CoA ⇌ cis,cis-3,6-dodecadienoyl coenzyme a  (mitochondrion)
   Genes: Eci2 or Eci1

20. Isomerization (C12:2), Mitochondrial
   cis,cis-3,6-dodecadienoyl coenzyme a → 2,6-dodecadienoyl coenzyme a  (mitochondrion)
   Genes: Eci1

21. Fatty Acid Beta Oxidation (C12:2->C10:1), Mitochondrial
   h2o + CoA + NAD+ + 2,6-dodecadienoyl coenzyme a → acetyl-coa + H+ + NADH + 4-cis-decenoyl-coa (c10:1 fatty acyl-coa, derived from c18:2)  (mitochondrion)
   Genes: (Echs1 or Hadh) and Hadha and (Acaa2 or Hadhb)

22. Acetyl Coenzyme A C-Acyltransferase
   CoA + 3-oxo-4(r),8-dimethyl-nonanoyl-coa ⇌ acetyl-coa + 2(r),6-dimethyl-heptanoyl coenzyme a  (mitochondrion)
   Genes: Acaa2 or Hadhb or Scp2

23. Alpha-Methylacyl Coenzyme A Racemase
   2(s),6-dimethyl-heptanoyl coenzyme a ⇌ 2(r),6-dimethyl-heptanoyl coenzyme a  (mitochondrion)
   Genes: LOC100758278

24. Acetyl Coenzyme A C-Acyltransferase
   CoA + 3-oxo-4-methyl-pentanoyl coenzyme a ⇌ acetyl-coa + isobutyryl-coa  (mitochondrion)
   Genes: Acaa2 or Hadhb or Scp2

25. Beta oxidation of fatty acid
   h2o + CoA + NAD+ + NADPH + FAD + 4-cis-decenoyl-coa (c10:1 fatty acyl-coa, derived from c18:2) → acetyl-coa + NADH + NADP+ + FADH2 + octanoyl-coa (n-c8:0coa)  (mitochondrion)
   Genes: Acadm or Acadl or (Acadvl and Hadha and Hadhb and Decr1 and Eci1) or LOC100773350 or Eci2

26. Trans-2-enoyl-CoA reductase (NADPH) (C8:0), EC 1.3.1.38, 1.3.1.8
   H+ + NADPH + (2e)-octenoyl coenzyme a ⇌ NADP+ + octanoyl-coa (n-c8:0coa)  (mitochondrion)
   Genes: Mecr

27. mitochondrial acyl-CoA thioesterase (C8:0)
   h2o + octanoyl-coa (n-c8:0coa) → CoA + H+ + octanoate (n-c8:0)  (mitochondrion)
   Genes: Acot7 or Them4 or Acot13

28. fatty-acid--CoA ligase (n-C8:0), mitochondrial
   CoA + atp c10h12n5o13p3 + octanoate (n-c8:0) → amp c10h12n5o7p + diphosphate + octanoyl-coa (n-c8:0coa)  (mitochondrion)
   Genes: LOC100767739 or LOC100767354 or Acsm3 or Acsf2

29. Fatty Acid Beta Oxidation (C8->C6), Mitochondrial
   h2o + CoA + NAD+ + FAD + octanoyl-coa (n-c8:0coa) → acetyl-coa + H+ + NADH + FADH2 + hexanoyl-coa (n-c6:0coa)  (mitochondrion)
   Genes: Acadm and Echs1 and Hadh and Acaa2

30. Transport of Hexanoyl Coenzyme A (N-C6:0CoA) from Mitochondria into Cytosol
   hexanoyl-coa (n-c6:0coa) [mitochondrion] → hexanoyl coenzyme a (n-c6:0coenzyme a) [cytosol]
   Genes: Dbi

31. Production of Hexanoylcarnitine
   hexanoyl coenzyme a (n-c6:0coenzyme a) + l-carnitine ⇌ CoA + hexanoyl carnitine  (cytosol)
   Genes: Cpt1a or Cpt1b or Cpt1c

32. acyl-CoA dehydrogenase (n-C6:0)
   FAD + hexanoyl-coa (n-c6:0coa) → FADH2 + trans-hex-2-enoyl-coa  (mitochondrion)
   Genes: Acads or Acadm or Acadsb or Acadl

33. 3-hydroxyacyl-CoA dehydratase (n-C6:0)
   h2o + trans-hex-2-enoyl-coa ⇌ (S)-3-Hydroxyhexanoyl-CoA  (mitochondrion)
   Genes: Hadha

34. 3-hydroxyacyl-CoA dehydrogenase (n-C6:0)
   NAD+ + (S)-3-Hydroxyhexanoyl-CoA → H+ + NADH + 3-oxohexanoyl-coa  (mitochondrion)
   Genes: Hadha or Ehhadh or Hadh or Hsd17b10 or Hadhb

35. acetyl-CoA C-acyltransferase (n-C6:0)
   CoA + 3-oxohexanoyl-coa → acetyl-coa + butanoyl-coa  (mitochondrion)
   Genes: Acaa2 or Hadhb or Scp2

36. Dodecenoyl-CoA isomerase (n-3,C8:1)
   trans-hex-2-enoyl-coa ⇌ 3-hexenoyl coenzyme a  (mitochondrion)
   Genes: Eci2 or Eci1

37. Beta oxidation of fatty acid
   h2o + CoA + NAD+ + 3-hexenoyl coenzyme a → acetyl-coa + H+ + NADH + butanoyl-coa  (mitochondrion)
   Genes: (Eci1 or LOC100773350 or Eci2) and Hadha and Hadhb

38. Trans-Hex-2-Enoyl Coenzyme A Reductase
   H+ + NADPH + trans-hex-2-enoyl-coa ⇌ NADP+ + hexanoyl-coa (n-c6:0coa)  (mitochondrion)
   Genes: Pecr or Mecr

39. acyl-CoA dehydrogenase (n-C8:0)
   FAD + octanoyl-coa (n-c8:0coa) → FADH2 + (2e)-octenoyl coenzyme a  (mitochondrion)
   Genes: Acadm or Acadl

40. Trans-Oct-2-Enoyl Coenzyme A Reductase
   NADP+ + octanoyl-coa (n-c8:0coa) ⇌ H+ + NADPH + (2e)-octenoyl coenzyme a  (mitochondrion)
   Genes: Pecr or Mecr

41. 3-hydroxyacyl-CoA dehydratase (n-C8:0)
   h2o + (2e)-octenoyl coenzyme a ⇌ (s)-3-hydroxyoctanoyl-coa  (mitochondrion)
   Genes: Hadha

42. 3-hydroxyacyl-CoA dehydrogenase (n-C8:0)
   NAD+ + (s)-3-hydroxyoctanoyl-coa → H+ + NADH + 3-oxo-octanoyl coenzyme a  (mitochondrion)
   Genes: Hadha or Ehhadh or Hadh or Hsd17b10 or Hadhb

43. acetyl-CoA C-acyltransferase (n-C8:0)
   CoA + 3-oxo-octanoyl coenzyme a → acetyl-coa + hexanoyl-coa (n-c6:0coa)  (mitochondrion)
   Genes: Acaa2 or Hadhb or Scp2

44. acyl-CoA dehydrogenase (n-6,C10:1)
   FAD + 4-cis-decenoyl-coa (c10:1 fatty acyl-coa, derived from c18:2) → FADH2 + 2-trans-4-cis-decadienoyl-coa  (mitochondrion)
   Genes: Acadl or Acadvl or Acad9

45. 2,4 Dienoyl-CoA reductase (n-6,C10:1)
   H+ + NADPH + 2-trans-4-cis-decadienoyl-coa ⇌ NADP+ + trans-3-decenoyl-CoA  (mitochondrion)
   Genes: Decr1

46. Beta oxidation fatty acid
   h2o + CoA + NAD+ + trans-3-decenoyl-CoA → acetyl-coa + H+ + NADH + octanoyl-coa (n-c8:0coa)  (mitochondrion)
   Genes: (Eci1 or LOC100773350 or Eci2) and Hadha and Hadhb

47. 2, 4-Dienoyl Coenzyme A Reductase (NADPH)
   H+ + NADH + 2-trans-4-cis-decadienoyl-coa → NAD+ + trans-3-decenoyl-CoA  (mitochondrion)
   Genes: Decr1 or Decr2

48. Dodecenoyl Coenzyme A Isomerase
   2 H+ + FAD + cis,cis-3,6-dodecadienoyl coenzyme a → FADH2 + (2-trans,6-cis)-dodeca-2,6-dienoyl-CoA  (mitochondrion)
   Genes: Ech1 or Eci1 or Eci2

49. 3-hydroxyacyl-CoA dehydratase (n-6,C12:2)
   h2o + (2-trans,6-cis)-dodeca-2,6-dienoyl-CoA ⇌ (3s)-3-hydroxydodec-cis-6-enoyl-coa  (mitochondrion)
   Genes: Hadha

50. 3-hydroxyacyl-CoA dehydrogenase (n-6,C12:1)
   NAD+ + (3s)-3-hydroxydodec-cis-6-enoyl-coa → H+ + NADH + 3-oxolaur-6-cis-enoyl-coa  (mitochondrion)
   Genes: Hadha or Hadh

51. acetyl-CoA C-acyltransferase (n-6,C12:1)
   CoA + 3-oxolaur-6-cis-enoyl-coa → acetyl-coa + trans4decenoyl coenzyme a  (mitochondrion)
   Genes: Acaa2 or Hadhb

52. acyl-CoA dehydrogenase (n-6,C10:1)
   FAD + trans4decenoyl coenzyme a → FADH2 + cis2trans4decadienoyl coenzyme a  (mitochondrion)
   Genes: Acadm or Acadl or Acadvl or Acad9

53. 3-hydroxyacyl-CoA dehydrogenase (n-6,C10:1)
   H+ + NADH + cis2trans4decadienoyl coenzyme a → NAD+ + trans-3-decenoyl-CoA  (mitochondrion)
   Genes: Hadha or Hadh

54. acetyl-CoA C-acyltransferase (n-6,C12:1)
   CoA + 3-oxolaur-6-cis-enoyl-coa → acetyl-coa + 4-cis-decenoyl-coa (c10:1 fatty acyl-coa, derived from c18:2)  (mitochondrion)
   Genes: Acaa2 or Hadhb

55. Fatty Acid Beta Oxidation (C14:2->C12:2), Mitochondrial
   h2o + CoA + NAD+ + FAD + cis,cis-myristo-5,8-dienoyl coenzyme a → acetyl-coa + H+ + NADH + FADH2 + cis,cis-3,6-dodecadienoyl coenzyme a  (mitochondrion)
   Genes: Acadvl and Hadha and Hadhb

56. acyl-CoA dehydrogenase (n-6,C14:2)
   FAD + cis,cis-myristo-5,8-dienoyl coenzyme a → FADH2 + trans-2-cis,cis-5,8-tetradecatrienoyl coenzyme a  (mitochondrion)
   Genes: Acadm or Acadl

57. 3-hydroxyacyl-CoA dehydratase (n-6,C14:2)
   h2o + trans-2-cis,cis-5,8-tetradecatrienoyl coenzyme a ⇌ 3(s)-hydroxy-5z,8z-tetradecadienoyl coenzyme a  (mitochondrion)
   Genes: Hadha

58. 3-hydroxyacyl-CoA dehydrogenase (n-6,C14:2)
   NAD+ + 3(s)-hydroxy-5z,8z-tetradecadienoyl coenzyme a → H+ + NADH + 3-oxo-cis,cis-5,8-tetradecadienoyl-coa  (mitochondrion)
   Genes: Hadha

59. acetyl-CoA C-acyltransferase (n-6,C14:2)
   CoA + 3-oxo-cis,cis-5,8-tetradecadienoyl-coa → acetyl-coa + cis,cis-3,6-dodecadienoyl coenzyme a  (mitochondrion)
   Genes: Acaa2 or Hadhb

60. Dodecenoyl Coenzyme A Isomerase
   trans-2-cis,cis-5,8-tetradecatrienoyl coenzyme a ⇌ (3e,5z,8z)-tetradecatrienoyl coenzyme a  (mitochondrion)
   Genes: Eci1 or Eci2 or Ehhadh

61. RE3000M
   (3e,5z,8z)-tetradecatrienoyl coenzyme a ⇌ trans-2-cis,cis-4,8-tetradecatrienoyl coenzyme a  (mitochondrion)
   Genes: Ech1

62. 2,4-Dienoyl Coenzyme A Reductase (NADPH)
   H+ + NADPH + trans-2-cis,cis-4,8-tetradecatrienoyl coenzyme a ⇌ NADP+ + trans-3-cis-8-tetradecadienoyl coenzyme a  (mitochondrion)
   Genes: Decr1

63. Dodecenoyl Coenzyme A Isomerase
   trans-2-cis-8-tetradecadienoyl coenzyme a ⇌ trans-3-cis-8-tetradecadienoyl coenzyme a  (mitochondrion)
   Genes: Eci1 or Eci2 or Ehhadh

64. Medium-Chain Acyl Coenzyme A Dehydrogenase
   o2 + 4z,7z,10z-hexadecatrienoyl coenzyme a → hydrogen peroxide + (2E,4Z,7Z,10Z)-hexadecatetraenoyl-CoA  (mitochondrion)
   Genes: Acadvl or Acadl or Acadm or Acad9

65. acetyl-CoA C-acyltransferase (n-3,C18:4)
   CoA + 3-oxo-(6Z,9Z,12Z,15Z)-ocatadecatetraenoyl-CoA → acetyl-coa + (4Z,7Z,10Z,13Z)-hexadecatetraenoyl-CoA  (mitochondrion)
   Genes: Acaa2 or Hadhb

66. acyl-CoA dehydrogenase (n-3,C16:4)
   FAD + (4Z,7Z,10Z,13Z)-hexadecatetraenoyl-CoA → FADH2 + (2Z,4Z,7Z,10Z,13Z)-hexadecapentenoyl-CoA  (mitochondrion)
   Genes: Acadl or Acadvl or Acad9

67. 2,4 Dienoyl-CoA reductase (n-3,C16:4)
   H+ + NADPH + (2Z,4Z,7Z,10Z,13Z)-hexadecapentenoyl-CoA ⇌ NADP+ + (3Z,7Z,10Z,13Z)-hexadecatetraenoyl-CoA  (mitochondrion)
   Genes: Decr1

68. Dodecenoyl-CoA isomerase (n-3,C16:4)
   2,7,10,13-hexadecatetraenoyl coenzyme a ⇌ (3Z,7Z,10Z,13Z)-hexadecatetraenoyl-CoA  (mitochondrion)
   Genes: Eci2 or Eci1

69. acyl-CoA dehydrogenase (n-7,C14:1)
   FAD + cis-7-tetradecenoyl-CoA ⇌ FADH2 + trans,cis-myristo-2,7-dienoyl coenzyme a  (mitochondrion)
   Genes: Acadm or Acadl or Acadvl or Acad9

70. 3-hydroxyacyl-CoA dehydratase (n-7,C14:1)
   h2o + trans,cis-myristo-2,7-dienoyl coenzyme a ⇌ (S)-3-hydroxy-(7Z)-tetradecenoyl-CoA  (mitochondrion)
   Genes: Hadha

71. 3-hydroxyacyl-CoA dehydrogenase (n-7,C14:1)
   NAD+ + (S)-3-hydroxy-(7Z)-tetradecenoyl-CoA ⇌ H+ + NADH + 3-oxomyrist-7-enoyl coenzyme a  (mitochondrion)
   Genes: Hsd17b10 or Hadha or Hadh

72. Transport of 3-Hydroxytetradecenoyl Coenzyme A from Mitochondria into Cytosol
   (S)-3-hydroxy-(7Z)-tetradecenoyl-CoA [mitochondrion] ⇌ (S)-3-hydroxy-(7Z)-tetradecenoyl-CoA [cytosol]
   Genes: Dbi

73. Production of 3-Hydroxytetradecenoyl Carnitine
   l-carnitine + (S)-3-hydroxy-(7Z)-tetradecenoyl-CoA ⇌ CoA + 3-hydroxy tetradecenoyl-7-carnitine  (cytosol)
   Genes: Cpt1a or Cpt1b or Cpt1c

74. Excretion of 3-Hydroxy Tetradecenoyl-7-Carnitine
   3-hydroxy tetradecenoyl-7-carnitine [cytosol] → 3-hydroxy tetradecenoyl-7-carnitine [extracellular space]
   Genes: LOC100755796

75. Beta oxidation fatty acid
   h2o + CoA + NAD+ + FAD + cis-7-tetradecenoyl-CoA → acetyl-coa + H+ + NADH + FADH2 + (5e)c12:1 fatty acyl-coa, derived from c18:1  (mitochondrion)
   Genes: Acadl and Hadha and Hadhb

76. Beta oxidation fatty acid
   h2o + CoA + NAD+ + FAD + (5e)c12:1 fatty acyl-coa, derived from c18:1 → acetyl-coa + H+ + NADH + FADH2 + trans-3-decenoyl-CoA  (mitochondrion)
   Genes: (Acadm or Acadl or Acadvl) and Hadha and Hadhb

77. acyl-CoA dehydrogenase (n-5,C12:1)
   FADH2 + (5z)-dodecenoyl-coa ⇌ FAD + trans,cis-dodeca-2,5-dienoyl coenzyme a  (mitochondrion)
   Genes: Acadl or Acadvl or Acad9

78. RE2915M
   FADH2 + trans,cis-dodeca-2,5-dienoyl coenzyme a ⇌ FAD + (5z)-dodecenoyl-coa  (mitochondrion)
   Genes: Acadm or Acadl or Acadsb or Acad11

79. Fatty Acid Beta Oxidation (C12:1->C10:1), Mitochondrial
   h2o + CoA + NAD+ + FAD + (5z)-dodecenoyl-coa → acetyl-coa + H+ + NADH + FADH2 + trans-3-decenoyl-CoA  (mitochondrion)
   Genes: Acadm and Echs1 and Hadh and Acaa2

80. Dodecenoyl Coenzyme A Isomerase
   trans-dodec-2-enoyl-coa ⇌ (5z)-dodecenoyl-coa  (mitochondrion)
   Genes: Ech1 or Eci1 or Eci2

81. acyl-CoA dehydrogenase (n-3,C8:1)
   FAD + 5-octenoyl coenzyme a → FADH2 + (2e,5z)-octadienoyl-coa  (mitochondrion)
   Genes: Acads or Acadm or Acadsb or Acadl

82. 3-hydroxyacyl-CoA dehydratase (n-3,C8:1)
   h2o + (2e,5z)-octadienoyl-coa ⇌ 3(S)-hydroxy-(5Z)-Octenoyl-CoA  (mitochondrion)
   Genes: Hadha

83. 3-hydroxyacyl-CoA dehydrogenase (n-3,C8:1)
   NAD+ + 3(S)-hydroxy-(5Z)-Octenoyl-CoA → H+ + NADH + 3-oxo-(5Z)-Octenoyl-CoA  (mitochondrion)
   Genes: Hadha

84. acetyl-CoA C-acyltransferase (n-3,C8:1)
   CoA + 3-oxo-(5Z)-Octenoyl-CoA → acetyl-coa + 3-hexenoyl coenzyme a  (mitochondrion)
   Genes: Acaa2 or Hadhb

85. Fatty Acid Beta Oxidation (C8:1->C6:1), Mitochondrial
   h2o + CoA + NAD+ + FAD + 5-octenoyl coenzyme a → acetyl-coa + H+ + NADH + FADH2 + 3-hexenoyl coenzyme a  (mitochondrion)
   Genes: Acadm and Echs1 and Hadh and Acaa2

86. 3-hydroxyacyl-CoA dehydratase (n-3,C10:2)
   h2o + 2-trans-7-cis-decadienoyl-coa ⇌ (S)-3-hydroxy-(7Z)-decanoyl-CoA  (peroxisome)
   Genes: Hsd17b4 or Ehhadh

87. 3-hydroxyacyl-CoA dehydrogenase (n-3,C10:2)
   NAD+ + (S)-3-hydroxy-(7Z)-decanoyl-CoA → H+ + NADH + (S)-3-oxo-(7Z)-decanoyl-CoA  (peroxisome)
   Genes: Hsd17b4 or Ehhadh

88. acetyl-CoA C-acyltransferase (n-3,C10:2)
   CoA + (S)-3-oxo-(7Z)-decanoyl-CoA → acetyl-coa + 5-octenoyl coenzyme a  (peroxisome)
   Genes: LOC100754813 or LOC100753943

89. carnitine O-acetyltransferase, reverse direction, peroxisomal, EC 2.3.1.7
   acetyl-coa + l-carnitine ⇌ CoA + o acetylcarnitine c9h17no4  (peroxisome)
   Genes: Crat

90. Acetyl Coenzyme A C-Acyltransferase
   CoA + 3-ketopalmitoleoyl-CoA ⇌ acetyl-coa + cis-7-tetradecenoyl-CoA  (peroxisome)
   Genes: LOC100754813 or Scp2

91. Acetyl Coenzyme A C-Acyltransferase
   CoA + 3-oxomyrist-7-enoyl coenzyme a ⇌ acetyl-coa + (5z)-dodecenoyl-coa  (peroxisome)
   Genes: LOC100754813 or Scp2

92. Acetyl Coenzyme A C-Acyltransferase
   2 H+ + CoA + (6Z,9Z,12Z,15Z,18Z)-3-oxotetracosapentaenoyl-CoA(4-) ⇌ acetyl-coa + adrenyl coenzyme a  (peroxisome)
   Genes: LOC100754813 or Scp2

93. fatty acyl-CoA desaturase (n-C22:4CoA -> n-C22:5CoA)
   o2 + H+ + NADH + adrenyl coenzyme a → 2 h2o + NAD+ + docosa-4,7,10,13,16-pentaenoyl coenzyme a  (peroxisome)
   Genes: Fads2 or Fads3

94. acyl-CoA oxidase (n-3,C22:5)
   o2 + docosa-4,7,10,13,16-pentaenoyl coenzyme a → hydrogen peroxide + (2Z,4Z,7Z,10Z,13Z,16Z)-docosahexaenoyl-CoA  (peroxisome)
   Genes: Acox1

95. 2,4 Dienoyl-CoA reductase (n-3,C22:5)
   H+ + NADPH + (2Z,4Z,7Z,10Z,13Z,16Z)-docosahexaenoyl-CoA ⇌ NADP+ + (3Z,7Z,10Z,13Z,16Z)-docosapentaenoyl-CoA  (peroxisome)
   Genes: Decr2 or Pecr

96. Dodecenoyl-CoA isomerase (n-3,C22:5)
   2e,7z,10z,13z,16z-docosapentaenoyl-coa ⇌ (3Z,7Z,10Z,13Z,16Z)-docosapentaenoyl-CoA  (peroxisome)
   Genes: Eci2 or Ehhadh

97. Beta Oxidation of Long Chain Fatty Acid
   h2o + o2 + CoA + NAD+ + docosa-4,7,10,13,16-pentaenoyl coenzyme a → hydrogen peroxide + H+ + acetyl-coa + NADH + timnodonyl coenzyme a  (peroxisome)
   Genes: Acox1 and (Hsd17b4 or Ehhadh) and (Scp2 or LOC100753943 or LOC100754813) and Decr2

98. acyl-CoA oxidase (n-3,C20:5)
   o2 + timnodonyl coenzyme a → hydrogen peroxide + (2Z,5Z,8Z,11Z,14Z,17Z)-eicosahexaenoyl-CoA  (peroxisome)
   Genes: Acox1

99. 3-hydroxyacyl-CoA dehydratase (n-3,C20:5)
   h2o + (2Z,5Z,8Z,11Z,14Z,17Z)-eicosahexaenoyl-CoA ⇌ (S)-3-hyroxy-(5Z,8Z,11Z,14Z,17Z)-eicosapentaenoyl-CoA  (peroxisome)
   Genes: Hsd17b4 or Ehhadh

100. 3-hydroxyacyl-CoA dehydrogenase (n-3,C20:5)
   NAD+ + (S)-3-hyroxy-(5Z,8Z,11Z,14Z,17Z)-eicosapentaenoyl-CoA → H+ + NADH + 3-oxo-(5Z,8Z,11Z,14Z,17Z)-eicosapentaenoyl-CoA  (peroxisome)
   Genes: Hsd17b4 or Ehhadh

101. acetyl-CoA C-acyltransferase (n-3,C20:5)
   CoA + 3-oxo-(5Z,8Z,11Z,14Z,17Z)-eicosapentaenoyl-CoA → acetyl-coa + (3z,6z,9z,12z,15z)-octadecapentaenoyl-coa (c18:5 fatty acyl-coa, derived from c20:5)  (peroxisome)
   Genes: LOC100754813 or LOC100753943

102. Dodecenoyl-CoA isomerase (n-3,C18:5)
   (2Z,6Z,9Z,12Z,15Z)-octadecapentenoyl-CoA ⇌ (3z,6z,9z,12z,15z)-octadecapentaenoyl-coa (c18:5 fatty acyl-coa, derived from c20:5)  (peroxisome)
   Genes: Eci2 or Ehhadh

103. Beta oxidation of fatty acid
   h2o + CoA + NAD+ + (3z,6z,9z,12z,15z)-octadecapentaenoyl-coa (c18:5 fatty acyl-coa, derived from c20:5) → H+ + acetyl-coa + NADH + (4Z,7Z,10Z,13Z)-hexadecatetraenoyl-CoA  (peroxisome)
   Genes: Hsd17b4 or (Ehhadh and Scp2) or LOC100753943 or LOC100754813

104. acyl-CoA oxidase (n-3,C16:4)
   o2 + (4Z,7Z,10Z,13Z)-hexadecatetraenoyl-CoA → hydrogen peroxide + (2Z,4Z,7Z,10Z,13Z)-hexadecapentenoyl-CoA  (peroxisome)
   Genes: Acox1

105. 2,4 Dienoyl-CoA reductase (n-3,C16:4)
   H+ + NADPH + (2Z,4Z,7Z,10Z,13Z)-hexadecapentenoyl-CoA ⇌ NADP+ + (3Z,7Z,10Z,13Z)-hexadecatetraenoyl-CoA  (peroxisome)
   Genes: Decr2 or Pecr

106. Dodecenoyl-CoA isomerase (n-3,C16:4)
   (3Z,7Z,10Z,13Z)-hexadecatetraenoyl-CoA ⇌ (2Z,7Z,10Z,13Z)-hexadecatetraenoyl-CoA  (peroxisome)
   Genes: Eci2 or Ehhadh

107. 3-hydroxyacyl-CoA dehydratase (n-3,C16:3)
   h2o + (2Z,7Z,10Z,13Z)-hexadecatetraenoyl-CoA ⇌ (S)-3-hydroxy-(7Z,10Z,13Z)-hexadecatrienoyl-CoA  (peroxisome)
   Genes: Hsd17b4 or Ehhadh

108. 3-hydroxyacyl-CoA dehydrogenase (n-3,C16:3)
   NAD+ + (S)-3-hydroxy-(7Z,10Z,13Z)-hexadecatrienoyl-CoA → H+ + NADH + 3-oxo-(7Z,10Z,13Z)-hexadecatrienoyl-CoA  (peroxisome)
   Genes: Hsd17b4 or Ehhadh

109. acetyl-CoA C-acyltransferase (n-3,C16:3)
   CoA + 3-oxo-(7Z,10Z,13Z)-hexadecatrienoyl-CoA → acetyl-coa + cis,cis,cis-5,8,11-tetradecatrienoyl-coa  (peroxisome)
   Genes: LOC100754813 or LOC100753943

110. acyl-CoA oxidase (n-3,C14:3)
   o2 + cis,cis,cis-5,8,11-tetradecatrienoyl-coa → hydrogen peroxide + (2Z,5Z,8Z,11Z)-tetradecatetraenoyl-CoA  (peroxisome)
   Genes: Acox1

111. 3-hydroxyacyl-CoA dehydratase (n-3,C14:3)
   h2o + (2Z,5Z,8Z,11Z)-tetradecatetraenoyl-CoA ⇌ (S)-3-hydroxy-(5Z,8Z,11Z)-tetradecatrienoyl-CoA  (peroxisome)
   Genes: Hsd17b4 or Ehhadh

112. 3-hydroxyacyl-CoA dehydrogenase (n-3,C14:3)
   NAD+ + (S)-3-hydroxy-(5Z,8Z,11Z)-tetradecatrienoyl-CoA → H+ + NADH + 3-oxo-(5Z,8Z,11Z)-tetradecatrienoyl-CoA  (peroxisome)
   Genes: Hsd17b4 or Ehhadh

113. acetyl-CoA C-acyltransferase (n-3,C14:3)
   CoA + 3-oxo-(5Z,8Z,11Z)-tetradecatrienoyl-CoA → acetyl-coa + cis,cis,cis-3,6,9-dodecatrienoyl-coa  (peroxisome)
   Genes: LOC100754813 or LOC100753943

114. Dodecenoyl-CoA isomerase (n-3,C12:3)
   cis,cis,cis-3,6,9-dodecatrienoyl-coa ⇌ (2e,6z,9z)-dodecatrienoyl-coa  (peroxisome)
   Genes: Eci2 or Ehhadh

115. 3-hydroxyacyl-CoA dehydratase (n-3,C12:3)
   h2o + (2e,6z,9z)-dodecatrienoyl-coa ⇌ (S)-3-hydroxy-(6Z,9Z)-dodecadienoyl-CoA  (peroxisome)
   Genes: Hsd17b4 or Ehhadh

116. 3-hydroxyacyl-CoA dehydrogenase (n-3,C12:3)
   NAD+ + (S)-3-hydroxy-(6Z,9Z)-dodecadienoyl-CoA → H+ + NADH + (S)-3-hydroxy-(6Z,9Z)-dodecadienoyl-CoA  (peroxisome)
   Genes: Hsd17b4 or Ehhadh

117. acetyl-CoA C-acyltransferase (n-3,C12:3)
   CoA + (S)-3-hydroxy-(6Z,9Z)-dodecadienoyl-CoA → acetyl-coa + (4z,7z)-decadienoyl-coa  (peroxisome)
   Genes: LOC100754813 or LOC100753943

118. acyl-CoA oxidase (n-3,C10:2)
   o2 + (4z,7z)-decadienoyl-coa → hydrogen peroxide + 2-trans-4-cis-7-cis-decatrienoyl-coa  (peroxisome)
   Genes: Acox1

119. 2,4 Dienoyl-CoA reductase (n-3,C10:2)
   H+ + NADPH + 2-trans-4-cis-7-cis-decatrienoyl-coa ⇌ NADP+ + (3z,7z)-decadienoyl-coa  (peroxisome)
   Genes: Decr2 or Pecr

120. Dodecenoyl-CoA isomerase (n-3,C10:2)
   2-trans-7-cis-decadienoyl-coa ⇌ (3z,7z)-decadienoyl-coa  (peroxisome)
   Genes: Eci2 or Ehhadh

121. Fatty Acid Beta Oxidation (C12:3->C10:2), Peroxisomal
   h2o + CoA + NAD+ + (2e,6z,9z)-dodecatrienoyl-coa → H+ + acetyl-coa + NADH + (4z,7z)-decadienoyl-coa  (peroxisome)
   Genes: (Hsd17b4 or Ehhadh) and (Scp2 or LOC100753943 or LOC100754813)

122. Beta oxidation of fatty acid
   h2o + CoA + NAD+ + cis,cis,cis-3,6,9-dodecatrienoyl-coa → H+ + acetyl-coa + NADH + (4z,7z)-decadienoyl-coa  (peroxisome)
   Genes: Hsd17b4 or (Ehhadh and Scp2) or LOC100753943 or LOC100754813

123. Beta Oxidation of Long Chain Fatty Acid
   h2o + CoA + NAD+ + timnodonyl coenzyme a → H+ + acetyl-coa + NADH + stearidonyl coenzyme a  (peroxisome)
   Genes: (Hsd17b4 or Ehhadh) and (Scp2 or LOC100753943 or LOC100754813)

124. peroxisomal acyl-CoA thioesterase (C18:4)
   h2o + stearidonyl coenzyme a → H+ + CoA + stearidonic acid c18:4, n-3  (peroxisome)
   Genes: Them5 or LOC100773433

125. fatty-acid--CoA ligase (n-C18:4)
   CoA + atp c10h12n5o13p3 + stearidonic acid c18:4, n-3 → diphosphate + amp c10h12n5o7p + stearidonyl coenzyme a  (peroxisome)
   Genes: Acsl1 or Acsl3 or Acsl4 or Acsl5 or Acsl6 or Acsbg1 or Acsbg2 or LOC100773414

126. peroxisomal acyl-CoA thioesterase (C22:4), EC 3.1.2.-
   h2o + adrenyl coenzyme a → H+ + CoA + adrenic acid; 7z,10z,13z,16z-docosatetraenoic acid  (peroxisome)
   Genes: LOC100761464 or LOC100773433 or Acot11 or Acot13 or Acot9 or Yod1 or Acot6 or LOC100774836

127. fatty-acid--CoA ligase (n-C22:4)
   CoA + atp c10h12n5o13p3 + adrenic acid; 7z,10z,13z,16z-docosatetraenoic acid → diphosphate + adrenyl coenzyme a + amp c10h12n5o7p  (peroxisome)
   Genes: Acsl1 or Acsl3 or Slc27a2 or Slc27a2 or Acsl4 or Acsl6 or LOC100772169 or Acsbg2 or Acsl5 or LOC100773414

128. Dodecenoyl Coenzyme A Isomerase
   trans-dodec-2-enoyl-coa ⇌ (5z)-dodecenoyl-coa  (peroxisome)
   Genes: Ehhadh or Eci1 or Eci2

129. RE2914X
   FAD + cis-7-tetradecenoyl-CoA ⇌ FADH2 + trans,cis-myristo-2,7-dienoyl coenzyme a  (peroxisome)
   Genes: Acox1 or Acox3

130. Enoyl Coenzyme A Hydratase
   h2o + trans,cis-myristo-2,7-dienoyl coenzyme a ⇌ (S)-3-hydroxy-(7Z)-tetradecenoyl-CoA  (peroxisome)
   Genes: Ehhadh

131. 3-Hydroxyacyl Coenzyme A Dehydrogenase
   NAD+ + (S)-3-hydroxy-(7Z)-tetradecenoyl-CoA ⇌ H+ + NADH + 3-oxomyrist-7-enoyl coenzyme a  (peroxisome)
   Genes: Hsd17b4 or Ehhadh

132. acyl-CoA oxidase (n-3,C8:1)
   o2 + 5-octenoyl coenzyme a → hydrogen peroxide + (2e,5z)-octadienoyl-coa  (peroxisome)
   Genes: Acox1

133. 3-hydroxyacyl-CoA dehydratase (n-3,C8:1)
   h2o + (2e,5z)-octadienoyl-coa ⇌ 3(S)-hydroxy-(5Z)-Octenoyl-CoA  (peroxisome)
   Genes: Hsd17b4 or Ehhadh

134. 3-hydroxyacyl-CoA dehydrogenase (n-3,C8:1)
   NAD+ + 3(S)-hydroxy-(5Z)-Octenoyl-CoA → H+ + NADH + 3-oxo-(5Z)-Octenoyl-CoA  (peroxisome)
   Genes: Hsd17b4 or Ehhadh

135. acetyl-CoA C-acyltransferase (n-3,C8:1)
   CoA + 3-oxo-(5Z)-Octenoyl-CoA → acetyl-coa + 3-hexenoyl coenzyme a  (peroxisome)
   Genes: LOC100754813 or LOC100753943

136. Dodecenoyl-CoA isomerase (n-3,C8:1)
   trans-hex-2-enoyl-coa ⇌ 3-hexenoyl coenzyme a  (peroxisome)
   Genes: Eci2 or Ehhadh

137. Beta oxidation of fatty acid
   l-carnitine + 5-octenoyl coenzyme a → CoA + c8:1fatty acyl-carnitine, derived from c18:3  (peroxisome)
   Genes: Crat or Crot

138. Beta oxidation of fatty acid
   c8:1fatty acyl-carnitine, derived from c18:3 [peroxisome] → c8:1fatty acyl-carnitine, derived from c18:3 [cytosol]

139. Beta oxidation of fatty acid
   c8:1fatty acyl-carnitine, derived from c18:3 [cytosol] → c8:1fatty acyl-carnitine, derived from c18:3 [mitochondrion]
   Genes: Slc25a20

140. C8:1 (from C18:3) transport into the mitochondria
   CoA + c8:1fatty acyl-carnitine, derived from c18:3 → l-carnitine + 5-octenoyl coenzyme a  (mitochondrion)
   Genes: Cpt2

141. Carnitine O-Acetyltransferase
   CoA + tetradecanoylcarnitine ⇌ l-carnitine + tetradecanoyl-coa (n-c14:0coa)  (mitochondrion)
   Genes: Crat or Cpt2

142. Palmitoyl Coenzyme A:L-Carnitine O-Palmitoyltransferase
   2 H+ + l-carnitine + hexadec-2-enoyl-CoA ⇌ CoA + L-Palmitoylcarnitine  (mitochondrion)
   Genes: Cpt1a or Cpt2

143. Palmitoyl-CoA:L-carnitine O-palmitoyltransferase Fatty acid metabolism EC:2.3.1.21
   CoA + L-Palmitoylcarnitine → l-carnitine + palmitoyl-coa (n-c16:0coa)  (mitochondrion)
   Genes: Cpt1a and Cpt2

144. Fatty Acid Beta Oxidation (C16->C16Oh), Mitochondrial
   h2o + FAD + palmitoyl-coa (n-c16:0coa) → FADH2 + 3-hydroxyhexadecanoylcoa  (mitochondrion)
   Genes: Acadvl and Hadha

145. (S)-3-Hydroxyhexadecanoyl-CoA:NAD+ oxidoreductase Fatty acid elongation in mitochondria / Fatty acid metabolism EC:1.1.1.211 EC:1.1.1.35
   NAD+ + 3-hydroxyhexadecanoylcoa → H+ + NADH + 3-oxohexadecanoyl-coa  (mitochondrion)
   Genes: Hadha or Ehhadh or Hadh

146. myristoyl-CoA:acetylCoA C-myristoyltransferase Fatty acid elongation in mitochondria / Fatty acid metabolism EC:2.3.1.16
   CoA + 3-oxohexadecanoyl-coa → acetyl-coa + tetradecanoyl-coa (n-c14:0coa)  (mitochondrion)
   Genes: Hadhb or Scp2

147. acyl-CoA dehydrogenase (n-C14:0)
   FAD + tetradecanoyl-coa (n-c14:0coa) → FADH2 + (2e)-tetradecenoyl coenzyme a  (mitochondrion)
   Genes: Acadm or Acadl or Acadvl or Acad9

148. 3-hydroxyacyl-CoA dehydratase (n-C14:0)
   h2o + (2e)-tetradecenoyl coenzyme a ⇌ (s)-3-hydroxytetradecanoyl-coa  (mitochondrion)
   Genes: Hadha or Echs1 or Ehhadh

149. 3-hydroxyacyl-CoA dehydrogenase (n-C14:0)
   NAD+ + (s)-3-hydroxytetradecanoyl-coa → H+ + NADH + 3-oxotetradecanoyl-coa  (mitochondrion)
   Genes: Hadha or Ehhadh or Hadh or Hsd17b10 or Hadhb

150. acetyl-CoA C-acyltransferase (n-C14:0)
   CoA + 3-oxotetradecanoyl-coa → acetyl-coa + dodecanoyl-coa (n-c12:0coa)  (mitochondrion)
   Genes: Acaa2 or Hadhb or Scp2

151. acyl-CoA dehydrogenase (n-C12:0)
   FAD + dodecanoyl-coa (n-c12:0coa) → FADH2 + trans-dodec-2-enoyl-coa  (mitochondrion)
   Genes: Acadm or Acadl or Acadvl

152. 3-hydroxyacyl-CoA dehydratase (n-C12:0)
   h2o + trans-dodec-2-enoyl-coa ⇌ (s)-3-hydroxydodecanoyl-coa  (mitochondrion)
   Genes: Hadha

153. 3-hydroxyacyl-CoA dehydrogenase (n-C12:0)
   NAD+ + (s)-3-hydroxydodecanoyl-coa → H+ + NADH + 3-oxododecanoyl-coa  (mitochondrion)
   Genes: Hadha or Ehhadh or Hadh or Hsd17b10 or Hadhb

154. acetyl-CoA C-acyltransferase (n-C12:0)
   CoA + 3-oxododecanoyl-coa → acetyl-coa + decanoyl-coa (n-c10:0coa)  (mitochondrion)
   Genes: Acaa2 or Hadhb

155. mitochondrial acyl-CoA thioesterase (C10:0)
   h2o + decanoyl-coa (n-c10:0coa) → CoA + H+ + decanoate (n-c10:0)  (mitochondrion)
   Genes: Acot7 or Them4 or Acot13

156. fatty-acid--CoA ligase (n-C10:0), mitochondrial
   CoA + atp c10h12n5o13p3 + decanoate (n-c10:0) → amp c10h12n5o7p + diphosphate + decanoyl-coa (n-c10:0coa)  (mitochondrion)
   Genes: LOC100767739 or LOC100755056 or Acsm3 or LOC100767354 or LOC100755162

157. acyl-CoA dehydrogenase (n-C10:0)
   FAD + decanoyl-coa (n-c10:0coa) → FADH2 + trans-dec-2-enoyl-coa  (mitochondrion)
   Genes: Acadm or Acadl or Acadvl

158. dodecenoyl-Coenzyme A delta isomerase
   trans-dodec-2-enoyl-coa ⇌ 3Z-dodecenoyl-CoA  (mitochondrion)
   Genes: Eci1 or LOC100773350 or Eci2

159. Beta oxidation fatty acid
   h2o + CoA + NAD+ + 3Z-dodecenoyl-CoA → acetyl-coa + H+ + NADH + decanoyl-coa (n-c10:0coa)  (mitochondrion)
   Genes: (Eci1 or LOC100773350 or Eci2) and Hadha and Hadhb

160. trans-Dodec-2-enoyl-CoA reductase Fatty acid elongation in mitochondria EC:1.3.1.38
   NADP+ + dodecanoyl-coa (n-c12:0coa) ⇌ H+ + NADPH + trans-dodec-2-enoyl-coa  (mitochondrion)
   Genes: Pecr or Mecr

161. trans-Tetradec-2-enoyl-CoA reductase Fatty acid elongation in mitochondria EC:1.3.1.38
   NADP+ + tetradecanoyl-coa (n-c14:0coa) ⇌ H+ + NADPH + (2e)-tetradecenoyl coenzyme a  (mitochondrion)
   Genes: Pecr or Mecr

162. Beta oxidation of long chain fatty acid
   h2o + CoA + NAD+ + FAD + tetradecanoyl-coa (n-c14:0coa) → acetyl-coa + H+ + NADH + FADH2 + dodecanoyl-coa (n-c12:0coa)  (mitochondrion)
   Genes: Acadl and (Echs1 or Hadh or Hadha) and (Acaa2 or Hadhb)

163. Palmitoyl Coenzyme A:Oxygen 2-Oxidoreductase
   FAD + palmitoyl-coa (n-c16:0coa) → FADH2 + trans-hexadec-2-enoyl-coa  (mitochondrion)
   Genes: Acadm or Acadl or Acadvl or Acad9

164. 3-hydroxyacyl-CoA dehydratase (n-C16:0)
   h2o + trans-hexadec-2-enoyl-coa ⇌ (s)-3-hydroxyhexadecanoyl-coa  (mitochondrion)
   Genes: Hadha

165. 3-hydroxyacyl-CoA dehydrogenase (n-C16:0)
   NAD+ + (s)-3-hydroxyhexadecanoyl-coa → H+ + NADH + 3-oxohexadecanoyl-coa  (mitochondrion)
   Genes: Hsd17b10 or Hadha or Hadh

166. Beta Oxidation Fatty Acid
   4 h2o + 4 CoA + 4 NAD+ + 3 FAD + trans-hexadec-2-enoyl-coa → 4 acetyl-coa + 4 H+ + 4 NADH + 3 FADH2 + octanoyl-coa (n-c8:0coa)  (mitochondrion)
   Genes: Acadm or Acads

167. Trans-Hexadec-2-Enoyl Coenzyme A Reductase
   NADP+ + palmitoyl-coa (n-c16:0coa) ⇌ H+ + NADPH + trans-hexadec-2-enoyl-coa  (mitochondrion)
   Genes: Pecr or Mecr

168. 3-hydroxyacyl-CoA dehydratase (n-3,C18:4)
   h2o + (2Z,6Z,9Z,12Z,15Z)-octadecapentenoyl-CoA ⇌ (S)-3-hydroxy-(6Z,9Z,12Z,15Z)-ocatadecatetraenoyl-CoA  (peroxisome)
   Genes: Hsd17b4 or Ehhadh

169. 3-hydroxyacyl-CoA dehydratase (n-6,C18:3)
   h2o + (2Z,6Z,9Z,12Z)-octadecatetraenoyl-CoA ⇌ (S)-3-hydroxy-(6Z,9Z,12Z,15Z)-ocatadecatetraenoyl-CoA  (peroxisome)
   Genes: Hsd17b4 or Ehhadh

170. 3-hydroxyacyl-CoA dehydrogenase (n-6,C18:3)
   NAD+ + (S)-3-hydroxy-(6Z,9Z,12Z,15Z)-ocatadecatetraenoyl-CoA → H+ + NADH + 3-oxo-(6Z,9Z,12Z,15Z)-ocatadecatetraenoyl-CoA  (peroxisome)
   Genes: Hsd17b4 or Ehhadh

171. acetyl-CoA C-acyltransferase (n-3,C18:4)
   CoA + 3-oxo-(6Z,9Z,12Z,15Z)-ocatadecatetraenoyl-CoA → acetyl-coa + (4Z,7Z,10Z,13Z)-hexadecatetraenoyl-CoA  (peroxisome)
   Genes: LOC100754813 or LOC100753943

172. acetyl-CoA C-acyltransferase (n-6,C18:3)
   CoA + 3-oxo-(6Z,9Z,12Z,15Z)-ocatadecatetraenoyl-CoA → acetyl-coa + 4z,7z,10z-hexadecatrienoyl coenzyme a  (peroxisome)
   Genes: LOC100754813 or LOC100753943 or Scp2

173. acyl-CoA oxidase (n-6,C16:3)
   o2 + 4z,7z,10z-hexadecatrienoyl coenzyme a → hydrogen peroxide + (2Z,4Z,7Z,10Z)-hexadecatetraenoyl-CoA  (peroxisome)
   Genes: Acox1

174. 2,4 Dienoyl-CoA reductase (n-6,C16:3)
   H+ + NADPH + (2Z,4Z,7Z,10Z)-hexadecatetraenoyl-CoA ⇌ NADP+ + 3z,7z,10z-hexadecatrienoyl coenzyme a  (peroxisome)
   Genes: Decr2 or Pecr

175. Dodecenoyl-CoA isomerase (n-6,C16:3)
   trans,cis,cis-2,7,10-hexadecatrienoyl-coa ⇌ 3z,7z,10z-hexadecatrienoyl coenzyme a  (peroxisome)
   Genes: Eci2 or Ehhadh

176. Fatty Acid Beta Oxidation (C16:4->C16:3), Peroxisomal
   H+ + NADPH + (2Z,4Z,7Z,10Z)-hexadecatetraenoyl-CoA → NADP+ + 3,7,10-hexadecatrienoyl coenzyme a  (peroxisome)
   Genes: Decr2

177. Isomerization (C16:3), Peroxisomal
   3,7,10-hexadecatrienoyl coenzyme a → 2,7,10-hexadecatrienoyl coenzyme a  (peroxisome)
   Genes: Ehhadh or Eci2

178. Fatty Acid Beta Oxidation (C16:3->C14:2), Peroxisomal
   h2o + CoA + NAD+ + 2,7,10-hexadecatrienoyl coenzyme a → H+ + acetyl-coa + NADH + cis,cis-myristo-5,8-dienoyl coenzyme a  (peroxisome)
   Genes: Ehhadh and Hsd17b4 and LOC100754813

179. acyl-CoA oxidase (n-6,C14:2)
   o2 + cis,cis-myristo-5,8-dienoyl coenzyme a → hydrogen peroxide + trans-2-cis,cis-5,8-tetradecatrienoyl coenzyme a  (peroxisome)
   Genes: Acox1

180. 3-hydroxyacyl-CoA dehydratase (n-6,C14:2)
   h2o + trans-2-cis,cis-5,8-tetradecatrienoyl coenzyme a ⇌ 3(s)-hydroxy-5z,8z-tetradecadienoyl coenzyme a  (peroxisome)
   Genes: Hsd17b4 or Ehhadh

181. 3-hydroxyacyl-CoA dehydrogenase (n-6,C14:2)
   NAD+ + 3(s)-hydroxy-5z,8z-tetradecadienoyl coenzyme a → H+ + NADH + 3-oxo-cis,cis-5,8-tetradecadienoyl-coa  (peroxisome)
   Genes: Hsd17b4 or Ehhadh

182. acetyl-CoA C-acyltransferase (n-6,C14:2)
   CoA + 3-oxo-cis,cis-5,8-tetradecadienoyl-coa → acetyl-coa + cis,cis-3,6-dodecadienoyl coenzyme a  (peroxisome)
   Genes: LOC100754813 or LOC100753943

183. Dodecenoyl-CoA isomerase (n-6,C14:2)
   (2-trans,6-cis)-dodeca-2,6-dienoyl-CoA ⇌ cis,cis-3,6-dodecadienoyl coenzyme a  (peroxisome)
   Genes: Eci2 or Ehhadh

184. Isomerization (C12:2), Peroxisomal
   cis,cis-3,6-dodecadienoyl coenzyme a → 2,6-dodecadienoyl coenzyme a  (peroxisome)
   Genes: Ehhadh or Eci2

185. Fatty Acid Beta Oxidation (C12:2->C10:1), Peroxisomal
   h2o + CoA + NAD+ + 2,6-dodecadienoyl coenzyme a → H+ + acetyl-coa + NADH + 4-cis-decenoyl-coa (c10:1 fatty acyl-coa, derived from c18:2)  (peroxisome)
   Genes: Ehhadh and Hsd17b4 and LOC100754813

Subsystem: FATTY ACID METABOLISM